# Fatty Acid Biosynthesis (SMP0426447)

Organism: Roseburia hominis A2-183
Category: Metabolite Pathway / Metabolic
Propagated by homology from SMP0000919

## Description
The fatty acid biosynthesis starts from acetyl-CoA reacting either with a holo-[acp] through a 3-oxoacyl-[acp] synthase 3 resulting in an acetyl-[acp] or react with hydrogen carbonate through an ATP driven acetyl-CoA carboxylase resulting in a malonyl-CoA. Malonyl-CoA reacts with a holo-acp] through a malonyl-CoA-ACP transacylase resulting in a malonyl-[acp]. This compound can react with a KASI protein resulting in an acetyl-[acp]. A malonyl-[acp] can also react with an acetyl-[acp] through KASI and KASII or with acetyl-CoA through a beta-ketoacyl-ACP synthase to produce an acetoacetyl-[acp]. An acetoacetyl-[acp] is also known as a 3-oxoacyl-[acp]. A 3-oxoacyl-[acp] is reduced through a NDPH mediated 3-oxoacyl-[acp] reductase resulting in a (3R)-3-hydroxyacyl-[acp] (R3 hydroxydecanoyl-[acp]) which can either join the fatty acid metabolism, be dehydrated by an 3R-hydroxymyristoyl-[acp] dehydratase to produce a trans-2-enoyl-[acp] or be dehydrated by a hydroxydecanoyl-[acp] to produce a trans-delta2 decenoyl-[acp]. Trans-2-enoyl-[acp] is reduced by a NADH driven enoyl-[acp] reductase resulting in a 2,3,4-saturated fatty acyl-[acp]. This product then reacts with malonyl-[acp] through KASI and KASII resulting in a holo-acyl carrier protein and a 3- oxoacyl-[acp]. Trans-delta2 decenoyl-[acp] reacts with a 3-hydroxydecanoyl-[acp] dehydrase producing a cis-delta 3-decenoyl-ACP. This product then reacts with KASI to produce a 3-oxo-cis-delta5-dodecenoyl-[acp], which in turn is reduced by a NADPH driven 3-oxoacyl-[acp] resulting in a 3R-hydroxy cis delta5-dodecenoyl-acp. This product is dehydrated by a (3R)-hydroxymyristoyl-[acp] dehydratase resulting in a trans-delta 3- cis-delta 5-dodecenoyl-[acp] which in turn is reduced by a NADH driven enoyl-[acp] reductase resulting in a cis-delta5-dodecenoyl-acp which becomes a metabolite of fatty acid metabolism